504.11 (emmamglass/Bacterial_Pathogens_GENRE_Database): Terpenoid backbone biosynthesis
Organism: Kingella kingae
11 reactions and 10 genes.
The model file names no subsystems; reactions are grouped by the subsystem or pathway that their identifiers have in BiGG, VMH, KEGG or MetaCyc, so a group may be only a fragment of its pathway.
Gene identifiers with a prefix, such as kki:KKKWG1_0514, appear to be sequence matches in KEGG and can belong to other species.

- 2-C-methyl-D-erythritol2-4-cyclodiphosphate + CMP → 2-phospho-4--cytidine5-diphospho-2-C-methyl-D-erythritol in the cytosol. 2-C-methyl-D-erythritol 2,4-cyclodiphosphate synthase (EC 4.6.1.12), encoded by kki:KKKWG1_0514.
- 4--cytidine5-diphospho-2-C-methyl-D-erythritol + ATP ⇌ ADP + H+ + 2-phospho-4--cytidine5-diphospho-2-C-methyl-D-erythritol in the cytosol. Cdp-Me Kinase (EC 2.7.1.148), encoded by kki:KKKWG1_1833.
- 2 H+ + 2-C-methyl-D-erythritol2-4-cyclodiphosphate + 2 Reducedferredoxin ⇌ H2O + 1-Hydroxy-2-methyl-2-butenyl 4-diphosphate + 2 Oxidizedferredoxin in the cytosol. (E)-4-hydroxy-3-methylbut-2-en-1-yl-diphosphate:oxidized ferredoxin (EC 1.17.7.1), encoded by kki:KKKWG1_1204.
- 1-Hydroxy-2-methyl-2-butenyl 4-diphosphate + NADH + H+ → DMAPP + H2O + NAD in the cytosol. (E)-4-hydroxy-3-methylbut-2-en-1-yl diphosphate reductase (EC 1.17.1.2), encoded by kki:KKKWG1_0400 or sth:STH1670.
- Isopentenyldiphosphate + DMAPP → PPi + H+ + Geranyldiphosphate in the cytosol. (2E,6E)-farnesyl diphosphate synthetase (EC 2.5.1.1), encoded by kki:KKKWG1_0269.
- Geranyldiphosphate + Isopentenyldiphosphate → Farnesyldiphosphate + PPi + H+ in the cytosol. (2E,6E)-farnesyl diphosphate synthase (EC 2.5.1.10), encoded by kki:KKKWG1_0269.
- 5 Isopentenyldiphosphate + Farnesyldiphosphate → Farnesylfarnesylgeraniol + 5 PPi + 5 H+ in the cytosol. (2E,6E)-Farnesyl-Diphosphate:Isopentenyl-Diphosphate Farnesyltranstransferase (Adding 5 Isopentenyl Units) (EC 2.5.1.90), encoded by kki:KKKWG1_0266.
- NADPH + H+ + 1-Hydroxy-2-methyl-2-butenyl 4-diphosphate → Isopentenyldiphosphate + H2O + NADP in the cytosol. (E)-4-hydroxy-3-methylbut-2-en-1-yl diphosphate reductase (EC 1.17.1.2), encoded by kki:KKKWG1_0400 or sth:STH1670.
- trans,trans,cis-Geranylgeranyl diphosphate + 7 Isopentenyldiphosphate → 7 PPi + 7 H+ + Bactoprenyl diphosphate in the cytosol. Di-Trans,Poly-Cis-Decaprenyl-Diphosphate:Isopentenyl-Diphosphate (EC 2.5.1.31), encoded by kki:KKKWG1_0436.
- NADP + 2-C-methyl-D-erythritol4-phosphate ⇌ NADPH + H+ + 1-deoxy-D-xylulose5-phosphate in the cytosol. 1-Deoxy-D-xylulose-5-phosphate isomeroreductase (EC 1.1.1.267), encoded by kki:KKKWG1_0199.
- S-Farnesyl protein + H2O ⇌ Peptide + Protein C-terminal S-farnesyl-L-cysteine in the cytosol. CAAX protease (EC 3.4.22.-, 3.4.24.84), encoded by blep:AL038_16745.

Genes: kki:KKKWG1_0400, sth:STH1670, kki:KKKWG1_0514, kki:KKKWG1_0269, kki:KKKWG1_1204, kki:KKKWG1_0436, kki:KKKWG1_0266, kki:KKKWG1_1833, kki:KKKWG1_0199, blep:AL038_16745